O-glycan degradation in Streptococcus infantis SK970
Subsystem of AGORA2 Streptococcus infantis SK970, a genome-scale metabolic model of Streptococcus infantis SK970, version 2.01. It holds 5 reactions and 2 genes.

reaction | equation | compartment | EC | gene rule | PMID
GD1b synthase | CMP-N-acetyl-beta-neuraminate(2-) + ganglioside GM1 ⇌ CMP + GD1b + H+ | cytosol | - | HMPREF9954_RS07100 | -
GD2 synthase | N-Acetyl-D-galactosaminyl-1,4-beta-N-acetylneuraminyl-2,3-alpha-D- galactosyl-1,4-beta-D-glucosylceramide + CMP-N-acetyl-beta-neuraminate(2-) ⇌ CMP + GD2 + H+ | cytosol | - | HMPREF9954_RS07100 | -
GQ1 synthase | CMP-N-acetyl-beta-neuraminate(2-) + GT1a ⇌ CMP + GQ1 + H+ | cytosol | - | HMPREF9954_RS07100 | -
GT1b synthase | CMP-N-acetyl-beta-neuraminate(2-) + N-acetylneuraminosyl-D-galactosyl-N-acetyl-D-galactosaminyl-(N-acetylneuraminosyl)-D-galactosyl-D-glucosylceramide dianion ⇌ CMP + GT1b + H+ | cytosol | - | HMPREF9954_RS07100 | -
Sialidase, Cytosol (Neu2) | GT1b + H2O → N-acetylneuraminate + GD1b | cytosol | - | HMPREF9954_RS10400 | -